Protein export - Chlamydia trachomatis L2b/795
KEGG pathway ctlb03060
Organism: Chlamydia trachomatis L2b/795 (Prokaryotes > Bacteria > Chlamydiota > Chlamydia)
Genes are placed on KEGG's reference pathway by orthology. The organism may not use every step.
Class: Genetic Information Processing > Folding, sorting and degradation

The protein export is the active transport of proteins from the cytoplasm to the exterior of the cell, or to the periplasmic compartment in Gram-negative bacteria. The sec dependent pathway is the general protein export system that transports newly synthesized proteins into or across the cell membrane. The translocation channel is formed from a conserved trimeric membrane protein complex, called the Sec61/SecY complex. The twin-arginine translocation (Tat) pathway is another protein transport system that transports folded proteins in bacteria, archaea, and chloroplasts. Many Tat systems comprise three functionally different membrane proteins, TatA, TatB, and TatC, but TatA and TatE seem to have overlapping functions, with TatA having by far the more important role.

Genes:
* L2B795_00537: preprotein translocase subunit SecY [K03076]
* L2B795_00327: preprotein translocase subunit SecE [K03073]
* L2B795_00364: preprotein translocase subunit SecG [K03075]
* L2B795_00468: bifunctional preprotein translocase subunit SecD/SecF [K12257]
* L2B795_00785: preprotein translocase subunit YajC [K03210]
* L2B795_00257: putative inner membrane protein translocase component YidC [K03217]
* L2B795_00740: preprotein translocase subunit SecA [K03070; EC 7.4.2.8]
* L2B795_00027: signal recognition particle protein [K03106; EC 3.6.5.4]
* L2B795_00873: signal recognition particle-docking protein FtsY [K03110]
* L2B795_00022: signal peptidase I [K03100; EC 3.4.21.89]
* L2B795_00423: lipoprotein signal peptidase [K03101; EC 3.4.23.36]
